One subsystem of Path2Models BMID000000140845, a genome-scale metabolic model of Bartonella henselae (strain ATCC 49882 / Houston 1): 1 reaction and 1 gene.
The model assigns no subsystems; reactions are grouped by the KEGG pathway of their KEGG reaction, so a group may be only a fragment of its pathway. Arrows are two-way because the pipeline did not curate directions.

1. sedoheptulose-7-phosphate:D-glyceraldehyde-3-phosphate glycolaldehydetransferase, EC 2.2.1.-, 2.2.1.1
   sedoheptulose 7-phosphate(2-) + 1-deoxy-1-imino-D-erythrose 4-phosphate <=> 3-amino-3-deoxy-D-fructose 6-phosphate + D-ribose 5-phosphate  (intracellular)
   Genes: BH15090

Subsystem: Biosynthesis of ansamycins